Pathway: Biosynthesis of nucleotide sugars - Clavibacter californiensis
KEGG pathway ccaf01250
Organism: Clavibacter californiensis (Prokaryotes > Bacteria > Actinomycetota > Clavibacter)
The steps and any description are KEGG's general ones. This genome's genes are matched to them by orthology.
Only part of this genome's gene assignments is listed here.
Class: Pathway map

## UDP-MurNAc biosynthesis, Fru-6P => UDP-MurNAc (module M00995, complete in this genome)
Step 1: D-Fructose 6-phosphate => D-Glucosamine 6-phosphate. L-Glutamine + D-Fructose 6-phosphate <=> L-Glutamate + D-Glucosamine 6-phosphate (R00768, EC 2.6.1.16). Catalysed by glutamine---fructose-6-phosphate transaminase (isomerizing): glmS (FGD68_00115).
Step 2: D-Glucosamine 6-phosphate => alpha-D-Glucosamine 1-phosphate. alpha-D-Glucosamine 1-phosphate <=> D-Glucosamine 6-phosphate (R02060, EC 5.4.2.10). Catalysed by phosphoglucosamine mutase: glmM (FGD68_00125).
Step 3: alpha-D-Glucosamine 1-phosphate => N-Acetyl-alpha-D-glucosamine 1-phosphate. Acetyl-CoA + alpha-D-Glucosamine 1-phosphate <=> CoA + N-Acetyl-alpha-D-glucosamine 1-phosphate (R05332, EC 2.3.1.157). Catalysed by bifunctional UDP-N-acetylglucosamine pyrophosphorylase / glucosamine-1-phosphate N-acetyltransferase: glmU (FGD68_13800).
Step 4: N-Acetyl-alpha-D-glucosamine 1-phosphate => UDP-N-acetyl-alpha-D-glucosamine. UTP + N-Acetyl-alpha-D-glucosamine 1-phosphate <=> Diphosphate + UDP-N-acetyl-alpha-D-glucosamine (R00416, EC 2.7.7.23). Catalysed by bifunctional UDP-N-acetylglucosamine pyrophosphorylase / glucosamine-1-phosphate N-acetyltransferase: glmU.
Step 5: UDP-N-acetyl-alpha-D-glucosamine => UDP-N-acetyl-3-(1-carboxyvinyl)-D-glucosamine. Phosphoenolpyruvate + UDP-N-acetyl-alpha-D-glucosamine <=> UDP-N-acetyl-3-(1-carboxyvinyl)-D-glucosamine + Orthophosphate (R00660, EC 2.5.1.7). Catalysed by UDP-N-acetylglucosamine 1-carboxyvinyltransferase: murA (FGD68_09090).
Step 6: UDP-N-acetyl-3-(1-carboxyvinyl)-D-glucosamine => UDP-N-acetylmuramate. UDP-N-acetylmuramate + NAD+ <=> UDP-N-acetyl-3-(1-carboxyvinyl)-D-glucosamine + NADH + H+ (R03191, EC 1.3.1.98). Catalysed by UDP-N-acetylmuramate dehydrogenase: FGD68_01135. Alternatively: UDP-N-acetylmuramate + NADP+ <=> UDP-N-acetyl-3-(1-carboxyvinyl)-D-glucosamine + NADPH + H+ (R03192, EC 1.3.1.98). Catalysed by UDP-N-acetylmuramate dehydrogenase: FGD68_01135.

## UDP-Glc biosynthesis, Glc => UDP-Glc (module M00549, complete in this genome)
Step 1: alpha-D-Glucose => alpha-D-Glucose 6-phosphate. ATP + alpha-D-Glucose <=> ADP + alpha-D-Glucose 6-phosphate (R01786, EC 2.7.1.2). Catalysed by glucokinase: FGD68_13160; glucokinase: FGD68_11850. Alternatively: Polyphosphate + alpha-D-Glucose <=> Polyphosphate + alpha-D-Glucose 6-phosphate (R02189, EC 2.7.1.63). Catalysed by polyphosphate glucokinase: FGD68_02060, FGD68_10585.
Step 2: alpha-D-Glucose 6-phosphate => D-Glucose 1-phosphate. D-Glucose 1-phosphate <=> alpha-D-Glucose 6-phosphate (R00959, EC 5.4.2.2). Catalysed by phosphoglucomutase: pgm (FGD68_04665).
Step 3: D-Glucose 1-phosphate => UDP-glucose. UTP + D-Glucose 1-phosphate <=> Diphosphate + UDP-glucose (R00289, EC 2.7.7.9). Catalysed by UTP--glucose-1-phosphate uridylyltransferase: galU (FGD68_14535).

## dTDP-L-Rha biosynthesis, Glc-1P => dTDP-L-Rha (module M00793, complete in this genome)
Step 1: D-Glucose 1-phosphate => dTDP-glucose. dTTP + D-Glucose 1-phosphate <=> Diphosphate + dTDP-glucose (R02328, EC 2.7.7.24). Catalysed by glucose-1-phosphate thymidylyltransferase: rfbA (FGD68_07135).
Step 2: dTDP-glucose => dTDP-4-oxo-6-deoxy-D-glucose. dTDP-glucose <=> dTDP-4-oxo-6-deoxy-D-glucose + H2O (R06513, EC 4.2.1.46). Catalysed by dTDP-glucose 4,6-dehydratase: rfbB (FGD68_07120).
Step 3: dTDP-4-oxo-6-deoxy-D-glucose <=> dTDP-4-dehydro-beta-L-rhamnose (R06514, EC 5.1.3.13). Catalysed by dTDP-4-dehydrorhamnose 3,5-epimerase: FGD68_07130.
Step 4: dTDP-4-dehydro-beta-L-rhamnose => dTDP-L-rhamnose. dTDP-L-rhamnose + NADP+ <=> dTDP-4-dehydro-beta-L-rhamnose + NADPH + H+ (R02777, EC 1.1.1.133). Catalysed by dTDP-4-dehydrorhamnose reductase: rfbD (FGD68_07115).

## GDP-Man biosynthesis, Fru-6P => GDP-Man (module M01000, complete in this genome)
Step 1: D-Fructose 6-phosphate <=> D-Mannose 6-phosphate. D-Mannose 6-phosphate <=> D-Fructose 6-phosphate (R00772, EC 5.3.1.8). Catalysed by mannose-6-phosphate isomerase: manA (FGD68_07215).
Step 2: D-Mannose 6-phosphate <=> D-Mannose 1-phosphate (R01818, EC 5.4.2.8). Catalysed by phosphomannomutase: FGD68_07010, FGD68_07250.
Step 3: D-Mannose 1-phosphate => GDP-mannose. GTP + D-Mannose 1-phosphate <=> Diphosphate + GDP-mannose (R00885, EC 2.7.7.13). Catalysed by mannose-1-phosphate guanylyltransferase: FGD68_06940.

## UDP-Gal biosynthesis, Gal => UDP-Gal (module M00554, complete in this genome)
Step 1: alpha-D-Galactose => alpha-D-Galactose 1-phosphate. ATP + alpha-D-Galactose <=> ADP + alpha-D-Galactose 1-phosphate (R01092, EC 2.7.1.6). Catalysed by galactokinase: galK (FGD68_14900).
Step 2: alpha-D-Galactose 1-phosphate => UDP-alpha-D-galactose. UDP-glucose + alpha-D-Galactose 1-phosphate <=> D-Glucose 1-phosphate + UDP-alpha-D-galactose (R00955, EC 2.7.7.12). Catalysed by UDPglucose--hexose-1-phosphate uridylyltransferase: galT (FGD68_14895).

## GDP-L-Fuc biosynthesis, GDP-Man => GDP-L-Fuc (module M01016, complete in this genome)
Step 1: GDP-mannose => GDP-4-dehydro-6-deoxy-D-mannose. GDP-mannose <=> GDP-4-dehydro-6-deoxy-D-mannose + H2O (R00888, EC 4.2.1.47). Catalysed by GDPmannose 4,6-dehydratase: gmd (FGD68_10415).
Step 2: GDP-4-dehydro-6-deoxy-D-mannose => GDP-L-fucose. GDP-L-fucose + NADP+ <=> GDP-4-dehydro-6-deoxy-D-mannose + NADPH + H+ (R05692, EC 1.1.1.271). Catalysed by GDP-L-fucose synthase: FGD68_10410.

## UDP-Galf biosynthesis, UDP-Glc => UDP-Galf (module M01004, complete in this genome)
Step 1: UDP-glucose <=> UDP-alpha-D-galactose (R00291, EC 5.1.3.2). Catalysed by UDP-glucose 4-epimerase: FGD68_07140, galE (FGD68_07220), FGD68_08515.
Step 2: UDP-alpha-D-galactose <=> UDP-alpha-D-galactofuranose (R00505, EC 5.4.99.9). Catalysed by UDP-galactopyranose mutase: glf (FGD68_07180).

## ADP-LDmanHep biosynthesis, sedoheptulose-7P => ADP-LDmanHep (module M00064, partly present)
Step 1: Sedoheptulose 7-phosphate <=> D-glycero-beta-D-manno-Heptose 7-phosphate (R05645, EC 5.3.1.28). Catalysed by D-sedoheptulose 7-phosphate isomerase: FGD68_00675.
Step 2: D-glycero-beta-D-manno-Heptose 7-phosphate => D-glycero-beta-D-manno-Heptose 1,7-bisphosphate. ATP + D-glycero-beta-D-manno-Heptose 7-phosphate <=> ADP + D-glycero-beta-D-manno-Heptose 1,7-bisphosphate (R05646, EC 2.7.1.167). Catalysed by D-beta-D-heptose 7-phosphate kinase / D-beta-D-heptose 1-phosphate adenosyltransferase: FGD68_00680, rfaE2 (FGD68_00750).
Step 3: D-glycero-beta-D-manno-Heptose 1,7-bisphosphate => D-glycero-beta-D-manno-Heptose 1-phosphate. Reaction R05647.
Step 4: D-glycero-beta-D-manno-Heptose 1-phosphate => ADP-D-glycero-beta-D-manno-heptose. ATP + D-glycero-beta-D-manno-Heptose 1-phosphate <=> Diphosphate + ADP-D-glycero-beta-D-manno-heptose (R05644, EC 2.7.7.70). Catalysed by D-beta-D-heptose 7-phosphate kinase / D-beta-D-heptose 1-phosphate adenosyltransferase: FGD68_00680, rfaE2.
Step 5: ADP-D-glycero-beta-D-manno-heptose => ADP-L-glycero-beta-D-manno-heptose. Reaction R05176.

## Further reactions
Sedoheptulose 7-phosphate <=> D-glycero-alpha-D-manno-Heptose 7-phosphate (R09769, EC 5.3.1.28). Catalysed by D-sedoheptulose 7-phosphate isomerase: FGD68_00675.
UDP-glucose => UDP-glucuronate. UDP-glucose + H2O + 2 NAD+ <=> UDP-glucuronate + 2 NADH + 2 H+ (R00286, EC 1.1.1.22). Catalysed by UDPglucose 6-dehydrogenase: FGD68_09520.
D-Glucose 1-phosphate => ADP-glucose. ATP + D-Glucose 1-phosphate <=> Diphosphate + ADP-glucose (R00948, EC 2.7.7.27). Catalysed by glucose-1-phosphate adenylyltransferase: FGD68_11025.
dTDP-6-deoxy-beta-L-talose <=> dTDP-L-rhamnose (R10279, EC 5.1.3.25). Catalysed by dTDP-L-rhamnose 4-epimerase: FGD68_13910.
alpha-D-Glucose 6-phosphate <=> D-Fructose 6-phosphate (R13199, EC 5.3.1.9). Catalysed by glucose-6-phosphate isomerase: FGD68_11110.
UDP-L-arabinose <=> UDP-L-arabinofuranose (R09009, EC 5.4.99.9). Catalysed by UDP-galactopyranose mutase: glf.
D-Fructose => D-Fructose 6-phosphate. ATP + D-Fructose <=> ADP + D-Fructose 6-phosphate (R00760, EC 2.7.1.4). Catalysed by fructokinase: FGD68_01415.

## Modules complete in this genome
UDP-Glc biosynthesis, Glc => UDP-Glc (M00549)
UDP-Gal biosynthesis, Gal => UDP-Gal (M00554)
dTDP-L-Rha biosynthesis, Glc-1P => dTDP-L-Rha (M00793)
UDP-GlcNAc biosynthesis, prokaryotes, Fru-6P => UDP-GlcNAc (M00909)
UDP-MurNAc biosynthesis, Fru-6P => UDP-MurNAc (M00995)
GDP-L-Fuc biosynthesis, GDP-Man => GDP-L-Fuc (M01016)
UDP-Galf biosynthesis, UDP-Glc => UDP-Galf (M01004)
GDP-Man biosynthesis, Fru-6P => GDP-Man (M01000)
